AGORA2 Cutibacterium acnes HL045PA1: Folate metabolism
Organism: Cutibacterium acnes HL045PA1
30 reactions and 31 genes.

1. 4-amino-4-deoxychorismate synthase (ADCS), EC 2.6.1.85
   chorismate + L-glutamine → 4-amino-4-deoxychorismate + L-glutamate  (cytosol)
   Genes: 765068.3.1077_21_22.peg or 765068.3.1077_21_22.peg
   MetaNetX MNXR30623

2. 4-aminobenzoate synthase (ADCL), EC 4.1.3.38
   4-amino-4-deoxychorismate → 4-Aminobenzoate + H+ + Pyruvate  (cytosol)
   Genes: 765068.3.322.peg
   MetaNetX MNXR467

3. dihydropteroate synthase (DHPS), EC 2.5.1.15
   2-Amino-4-hydroxy-6-hydroxymethyl-7,8-dihydropteridine + 4-Aminobenzoate → Dihydropteroate + H2O  (cytosol)
   Genes: (HMPREF9566_RS08125 or WP_002517047.1) or WP_002520560.1
   MetaNetX MNXR1587

4. dihydrofolate synthase (DHFS), EC 6.3.2.12
   ATP + Dihydropteroate + L-glutamate → ADP + 7,8-Dihydrofolate + H+ + phosphate  (cytosol)
   Genes: 765068.3.1685_11_19.peg
   MetaNetX MNXR32670

5. dihydrofolate reductase (DHFOR2), EC 1.5.1.3
   7,8-Dihydrofolate + NADP+ ⇌ Folate + NADPH  (cytosol)
   Genes: HMPREF9566_RS00030
   MetaNetX MNXR2269

6. Dihydrofolate Reductase (DHFR), EC 1.5.1.3
   7,8-Dihydrofolate + H+ + NADPH ⇌ NADP+ + 5,6,7,8-Tetrahydrofolate  (cytosol)
   Genes: 765068.3.2479_12.peg
   Rhea 15012; KEGG R00939; MetaNetX MNXR97401

7. 5-Formyltetrahydrofolate:L-glutamate N-formiminotransferase (5MTHFGLUNFT)
   5-formyltetrahydrofolate(2-) + L-glutamate ⇌ H+ + N-Formyl-L-glutamate + 5,6,7,8-Tetrahydrofolate  (cytosol)
   Genes: HMPREF9566_RS0111920 or WP_002517988.1

8. TetrahydrofolateL-glutamate gamma-ligase (ADP-forming) (FPGS_tm), EC 6.3.2.17
   ATP + L-glutamate + 5,6,7,8-Tetrahydrofolate → ADP + H+ + phosphate + Tetrahydrofolyl-[Glu](2)  (cytosol)
   Genes: 765068.3.1685_11_19.peg
   MetaNetX MNXR82872

9. Formate-Tetrahydrofolate Ligase (FTHFL), EC 6.3.2.17
   ATP + Formate + 5,6,7,8-Tetrahydrofolate → 10-Formyltetrahydrofolate + ADP + phosphate  (cytosol)
   Genes: WP_032496461.1 or HMPREF9566_RS09360
   MetaNetX MNXR2319

10. Folylpolyglutamate Synthetase (10Fthf) (FPGS7), EC 6.3.2.17
   10-Formyltetrahydrofolate + ATP + 4 L-glutamate → 10-formyltetrahydrofolate-[Glu](5) + ADP + 3 H2O + H+ + phosphate  (cytosol)
   Genes: HMPREF9566_RS03660 and HMPREF9566_RS03660
   MetaNetX MNXR81305

11. formyltetrahydrofolate deformylase (FTHFD), EC 3.5.1.10
   10-Formyltetrahydrofolate + H2O → Formate + H+ + 5,6,7,8-Tetrahydrofolate  (cytosol)
   Genes: HMPREF9566_RS00345 or WP_002516034.1
   MetaNetX MNXR2317

12. Glutamate formiminotransferase (EC 2.1.2.5) @ Glutamate formyltransferase (GLUFORT)
   5-Formiminotetrahydrofolate + L-glutamate ⇌ N-Formimidoyl-L-glutamate + H+ + 5,6,7,8-Tetrahydrofolate  (cytosol)
   Genes: WP_002517988.1 or HMPREF9566_RS0111920
   MetaNetX MNXR32839

13. Glycine Cleavage System (GLYCL), EC 2.1.2.10
   Glycine + NAD+ + 5,6,7,8-Tetrahydrofolate → CO2 + 5,10-Methylenetetrahydrofolate + NADH + Ammonium  (cytosol)
   Genes: WP_002515979.1 or HMPREF9566_RS00380
   MetaNetX MNXR83036

14. methylenetetrahydrofolate reductase NADPH2 (METFR), EC 1.5.1.20
   5-Methyltetrahydrofolate + NADP+ ⇌ 2 H+ + 5,10-Methylenetetrahydrofolate + NADPH  (cytosol)
   Genes: HMPREF9566_RS04070
   MetaNetX MNXR3645

15. Methylenetetrahydrofolate Dehydrogenase (NADP) (MTHFD), EC 1.5.1.5
   5,10-Methylenetetrahydrofolate + NADP+ ⇌ 5,10-Methenyltetrahydrofolate + NADPH  (cytosol)
   Genes: HMPREF9566_RS00360 and HMPREF9566_RS00360
   Rhea 22815; KEGG R01220; MetaNetX MNXR101749

16. aminomethyltransferase (FOMETR)
   5-formyltetrahydrofolate(2-) + H+ ⇌ H2O + 5,10-Methenyltetrahydrofolate  (cytosol)
   Genes: WP_002515979.1 or HMPREF9566_RS00380
   MetaNetX MNXR2272

17. Methenyltetrahydrofolate Cyclohydrolase (MTHFC), EC 3.5.4.9
   H2O + 5,10-Methenyltetrahydrofolate ⇌ 10-Formyltetrahydrofolate + H+  (cytosol)
   Genes: (WP_032496461.1 or HMPREF9566_RS09360) or (HMPREF9566_RS00360 and HMPREF9566_RS00360)
   Rhea 23703; KEGG R01655; MetaNetX MNXR101748

18. rxn03005 (THFHL)
   N2-Formyl-N1-(5-phospho-D-ribosyl)glycinamide + 2 H+ + 5,6,7,8-Tetrahydrofolate ⇌ N1-(5-Phospho-D-ribosyl)glycinamide + H2O + 5,10-Methenyltetrahydrofolate  (cytosol)
   Genes: WP_002515979.1 or HMPREF9566_RS00380

19. dihydropteroate synthase (FOLD3), EC 2.5.1.15
   2-Amino-4-hydroxy-6-hydroxymethyl-7,8-dihydropteridine diphosphate + 4-Aminobenzoate → Dihydropteroate + Diphosphate  (cytosol)
   Genes: 765068.3.731.peg
   MetaNetX MNXR69004

20. alkaline phosphatase (Dihydroneopterin) (AKP1), EC 3.1.3.1
   7,8-dihydroneopterin 3-triphosphate(4-) + 3 H2O → Dihydroneopterin + 2 H+ + 3 phosphate  (cytosol)
   Genes: WP_002515873.1 or WP_002515940.1 or WP_002513310.1 or WP_002515785.1
   MetaNetX MNXR603

21. dihydroneopterin aldolase (DHNPA), EC 4.1.2.25
   Dihydroneopterin → 2-Amino-4-hydroxy-6-hydroxymethyl-7,8-dihydropteridine + glycolaldehyde  (cytosol)
   Genes: 765068.3.732_7.peg
   MetaNetX MNXR1567

22. 2-amino-4-hydroxy-6-hydroxymethyldihydropteridine diphosphokinase (HPPK), EC 2.7.6.3
   2-Amino-4-hydroxy-6-hydroxymethyl-7,8-dihydropteridine + ATP → 2-Amino-4-hydroxy-6-hydroxymethyl-7,8-dihydropteridine diphosphate + AMP + H+  (cytosol)
   Genes: 765068.3.733.peg
   MetaNetX MNXR55638

23. Meso-diaminopimelate D-dehydrogenase (DAPMDH), EC 1.4.1.16
   meso-2,6-Diaminoheptanedioate + H2O + NADP+ ⇌ H+ + L-2-Amino-6-oxopimelate + NADPH + Ammonium  (cytosol)
   Genes: 765068.3.2125.peg
   MetaNetX MNXR93769

24. Dihydroneopterin triphosphate pyrophosphatase (DNTPPA), EC 3.6.1.-
   7,8-dihydroneopterin 3-triphosphate(4-) + H2O → Dihydroneopterin monophosphate + H+ + Diphosphate  (cytosol)
   MetaNetX MNXR1717

25. Dihydroneopterin monophosphate dephosphorylase (DNMPPA), EC 3.6.1.-
   Dihydroneopterin monophosphate + H2O → Dihydroneopterin + phosphate  (cytosol)
   MetaNetX MNXR1716

26. 5-Formethyltetrahydrofolate Cyclo-Ligase (FTHFCL), EC 6.3.3.2
   5-formyltetrahydrofolate(2-) + ATP → ADP + 5,10-Methenyltetrahydrofolate + phosphate  (cytosol)
   Genes: (WP_002517401.1 or HMPREF9566_RS07105) or HMPREF9566_RS11350
   Rhea 10491; KEGG R02301; MetaNetX MNXR99668

27. GTP 7, 8-8, 9-Dihydrolase (r0120), EC 3.5.4.16
   GTP + H2O → Formamidopyrimidine nucleoside triphosphate  (cytosol)
   Genes: HMPREF9566_RS08165
   MetaNetX MNXR2834

28. Formamidopyrimidine Nucleoside Triphosphate 7, 8-8, 9-Dihydrolase (r0775), EC 3.5.4.16
   Formamidopyrimidine nucleoside triphosphate + H2O → 2,5-Diaminopyrimidine nucleoside triphosphate + Formate + H+  (cytosol)
   Genes: HMPREF9566_RS08165
   MetaNetX MNXR85297

29. GTP 7, 8-8, 9-Dihydrolase (r0777), EC 3.5.4.16
   2,5-Diaminopyrimidine nucleoside triphosphate → 2,5-Diamino-6-(5-triphosphoryl-3,4-trihydroxy-2-oxopentyl)- amino-4-oxopyrimidine  (cytosol)
   Genes: HMPREF9566_RS08165
   MetaNetX MNXR74388

30. 2-Amino-4-Hydroxy-6- (Erythro-1, 2, 3-Trihydroxypropyl) Dihydropteridine Triphosphate 7, 8-8, 9-Dihydrolase (r0708), EC 3.5.4.16
   7,8-dihydroneopterin 3-triphosphate(4-) + H2O → 2,5-Diamino-6-(5-triphosphoryl-3,4-trihydroxy-2-oxopentyl)- amino-4-oxopyrimidine  (cytosol)
   Genes: HMPREF9566_RS08165
   MetaNetX MNXR74304